Inositol phosphate metabolism in Streptococcus mitis SK1080
Subsystem of AGORA2 Streptococcus mitis SK1080, a genome-scale metabolic model of Streptococcus mitis SK1080, version 2.01. It holds 6 reactions and 5 genes.

1. ATP:1D-Myo-Inositol-1, 3, 4, 6-Tetrakisphosphate 5-Phosphotransferase (HMR_6568), EC 2.7.1.140
   ATP + myo-inositol 1,3,4,6-tetrakisphosphate(8-) → ADP + H+ + myo-inositol 1,3,4,5,6-pentakisphosphate(10-)  (cytosol)
   Genes: WP_000604288.1 or HMPREF9957_RS05895
   Rhea 12720; KEGG R03478

2. myo-Inositol-hexakisphosphate 6-phosphohydrolase (MINOHPPH)
   H2O + myo-inositol hexakisphosphate(12-) ⇌ myo-inositol 1,3,4,5,6-pentakisphosphate(10-) + phosphate  (cytosol)
   Genes: HMPREF9957_RS05460

3. Myo-Inositol 1-Phosphatase (MI1PP), EC 3.1.3.25
   H2O + 1D-myo-inositol 1-phosphate(2-) → myo-inositol + phosphate  (cytosol)
   Genes: HMPREF9957_RS02875
   Rhea 27673; KEGG R01185; MetaNetX MNXR101570

4. Myo-Inositol 3-Phosphatase (MI3PP), EC 3.1.3.25
   H2O + 1D-myo-inositol 3-phosphate(2-) → myo-inositol + phosphate  (cytosol)
   Genes: HMPREF9957_RS02875
   Rhea 30742; KEGG R01187; MetaNetX MNXR101574

5. Myo-Inositol 4-Phosphatase (MI4PP), EC 3.1.3.25
   H2O + 1D-myo-inositol 4-phosphate(2-) → myo-inositol + phosphate  (cytosol)
   Genes: HMPREF9957_RS02875
   Rhea 30738; KEGG R01186; MetaNetX MNXR101579

6. ATP:1-phosphatidyl-1D-myo-inositol-4-phosphate 5-phosphotransferase (PMIPPT)
   ATP + 1-phosphatidyl-1D-myo-inositol 4-phosphate(3-) ⇌ ADP + H+ + phosphatidylinositol 4,5-bisphosphate  (cytosol)
   Genes: WP_001151368.1